fwgem Ectocarpus sp6 SP: tRNA methylation (yeast)
Organism: Ectocarpus
14 reactions and 22 genes.

1. S-adenosyl-L-methionine:tRNA (cytosine34-C5)-methyltransferase (RXN-11856)
   S-adenosyl-L-methionine + a cytosine34 in tRNA precursor → S-adenosyl-L-homocysteine + a 5 methylcytosine34 in tRNA precursor + H+  (cytosol)
   Genes: (Ecto_sp6_S_contig47_12731_1) or (Ecto_sp6_S_contig2_5969_1) or (Ecto_sp6_S_contig67_15636_1) or (Ecto_sp6_S_contig24_7501_1)

2. S-adenosyl-L-methionine:tRNA (cytosine-C5)-methyltransferase (RXN-11857)
   S-adenosyl-L-methionine + a cytosine40 in tRNA precursor → S-adenosyl-L-homocysteine + a 5 methylcytosine40 in tRNA precursor + H+  (cytosol)
   Genes: (Ecto_sp6_S_contig67_15636_1) or (Ecto_sp6_S_contig2_5969_1) or (Ecto_sp6_S_contig47_12731_1)

3. S-adenosyl-L-methionine:tRNA (cytosine-C5)-methyltransferase (RXN-11858)
   S-adenosyl-L-methionine + a cytosine48 in tRNA → S-adenosyl-L-homocysteine + a 5-methylcytosine48 in tRNA + H+  (cytosol)
   Genes: (Ecto_sp6_S_contig47_12731_1) or (Ecto_sp6_S_contig67_15636_1) or (Ecto_sp6_S_contig2_5969_1)

4. S-adenosyl-L-methionine:tRNA (cytosine-C5)-methyltransferase (RXN-11859)
   S-adenosyl-L-methionine + a cytosine49 in tRNA → S-adenosyl-L-homocysteine + a 5-methylcytosine49 in tRNA + H+  (cytosol)
   Genes: (Ecto_sp6_S_contig67_15636_1) or (Ecto_sp6_S_contig2_5969_1) or (Ecto_sp6_S_contig47_12731_1)

5. S-adenosyl-L-methionine:tRNA (cytidine32/guanosine34-2'-O)-methyltransferase (RXN-11868)
   S-adenosyl-L-methionine + a guanosine34 in tRNA → a 2'-O-methylguanosine34 in tRNA + S-adenosyl-L-homocysteine + H+  (cytosol)
   Genes: Ecto_sp6_S_contig21_6661_1

6. N(2),N(2)-dimethylguanosine tRNA methyltransferase (RXN-12374)
   S-adenosyl-L-methionine + a guanine10 in tRNA → an N2-methylguanine10 in tRNA + S-adenosyl-L-homocysteine + H+  (cytosol)
   Genes: (Ecto_sp6_S_contig4_11651_1 and Ecto_sp6_S_contig4_11652_1) or (Ecto_sp6_S_contig4_11651_1) or (Ecto_sp6_S_contig4_11652_1)

7. S-adenosyl-L-methionine:tRNA (guanine26-N2)-dimethyltransferase (RXN-12375)
   S-adenosyl-L-methionine + a guanine26 in tRNA → an N2-methylguanine26 in tRNA + S-adenosyl-L-homocysteine + H+  (cytosol)
   Genes: (Ecto_sp6_S_contig43_12229_1) or (Ecto_sp6_S_contig16_4472_1) or (Ecto_sp6_S_contig72_16346_1) or (Ecto_sp6_S_contig72_16345_1)

8. S-adenosyl-L-methionine:tRNA (guanine26-N2)-dimethyltransferase (RXN-12376)
   S-adenosyl-L-methionine + an N2-methylguanine26 in tRNA → an N2dimethylguanine26 in tRNA + H+ + S-adenosyl-L-homocysteine  (cytosol)
   Genes: (Ecto_sp6_S_contig16_4472_1) or (Ecto_sp6_S_contig43_12229_1) or (Ecto_sp6_S_contig72_16345_1) or (Ecto_sp6_S_contig72_16346_1)

9. ABH8 (RXN-12461)
   S-adenosyl-L-methionine + a carboxymethyluridine34 in tRNA → a 5-(2-methoxy-2-oxoethyl)uridine34 in tRNA + S-adenosyl-L-homocysteine  (cytosol)
   Genes: (Ecto_sp6_S_contig96_18621_1) or (Ecto_sp6_S_contig76_16685_1) or (Ecto_sp6_S_contig156_4293_1)

10. Gcd10p-Gcd14p (RXN-12466)
   S-adenosyl-L-methionine + an adenine58 in tRNA → S-adenosyl-L-homocysteine + an N1-methyladenine58 in tRNA + H+  (cytosol)
   Genes: (Ecto_sp6_S_contig104_960_1) or (Ecto_sp6_S_contig23_7194_1) or (Ecto_sp6_S_contig45_12427_1) or (Ecto_sp6_S_contig51_13662_1 and Ecto_sp6_S_contig15_4190_1)

11. S-adenosyl-L-methionine:tRNAPro/His/Gly(GCC) (cytidine/adenosine4-2'-O)-methyltransferase (RXN-12477)
   S-adenosyl-L-methionine + a cytidine4 in tRNAPro → S-adenosyl-L-homocysteine + a 2'-O-methylcytidine4 in tRNAPro + H+  (cytosol)
   Genes: (Ecto_sp6_S_contig9_18316_1) or (Ecto_sp6_S_contig10_591_1)

12. S-adenosyl-L-methionine:tRNAPro/His/Gly(GCC) (cytidine/adenosine4-2'-O)-methyltransferase (RXN-12478)
   S-adenosyl-L-methionine + a cytidine4 in tRNAGly → S-adenosyl-L-homocysteine + a 2'-O-methylcytidine4 in tRNAGly (GCC) + H+  (cytosol)
   Genes: (Ecto_sp6_S_contig9_18316_1) or (Ecto_sp6_S_contig10_591_1)

13. S-adenosyl-L-methionine:tRNAPro/His/Gly(GCC) (cytidine/adenosine4-2'-O)-methyltransferase (RXN-12479)
   S-adenosyl-L-methionine + an adenosine4 in tRNAHis → H+ + S-adenosyl-L-homocysteine + a 2'-O-methyladenosine4 in tRNAHis  (cytosol)
   Genes: (Ecto_sp6_S_contig9_18316_1) or (Ecto_sp6_S_contig10_591_1)

14. RXN-14517
   S-adenosyl-L-methionine + guanine37 in tRNAPhe → an N1-methylguanine37 in tRNAPhe + S-adenosyl-L-homocysteine + H+  (cytosol)
   Genes: Ecto_sp6_S_contig108_1153_1